Histidine metabolism in Haemophilus influenzae R2846
Subsystem of AGORA 1.03 Haemophilus influenzae R2846, a genome-scale metabolic model of Haemophilus influenzae R2846. It holds 13 reactions and 13 genes.

1. ATP phosphoribosyltransferase (ATPPRT), EC 2.4.2.17
   ATP + 5-Phospho-alpha-D-ribose 1-diphosphate → Diphosphate + 1-(5-Phosphoribosyl)-ATP  (cytosol)
   Genes: 262727.1.peg.639 or 262727.1.peg.644

2. phosphoribosyl-ATP pyrophosphatase (PRATPP), EC 3.6.1.31
   H2O + 1-(5-Phosphoribosyl)-ATP → H+ + Diphosphate + 1-(5-Phosphoribosyl)-AMP  (cytosol)
   Genes: g.545.peg.841 and g.545.peg.841

3. phosphoribosyl-AMP cyclohydrolase (PRAMPC), EC 3.5.4.19
   H2O + 1-(5-Phosphoribosyl)-AMP → 1-(5-Phosphoribosyl)-5-[(5-phosphoribosylamino)methylideneamino]imidazole-4-carboxamide  (cytosol)
   Genes: g.545.peg.841 and g.545.peg.841

4. 1-(5-phosphoribosyl)-5-[(5-phosphoribosylamino)methylideneamino)imidazole-4-carboxamide isomerase (PRMICI), EC 5.3.1.16
   1-(5-Phosphoribosyl)-5-[(5-phosphoribosylamino)methylideneamino]imidazole-4-carboxamide ⇌ 5-[(5-phospho-1-deoxyribulos-1-ylamino)methylideneamino]-1-(5-phosphoribosyl)imidazole-4-carboxamide  (cytosol)
   Genes: g.545.peg.831

5. Imidazole-glycerol-3-phosphate synthase (IG3PS), EC 2.4.2.-, 4.1.3.-, 4.3.2.
   L-glutamine + 5-[(5-phospho-1-deoxyribulos-1-ylamino)methylideneamino]-1-(5-phosphoribosyl)imidazole-4-carboxamide → 5-Amino-1-(5-Phospho-D-ribosyl)imidazole-4-carboxamide + D-erythro-1-(Imidazol-4-yl)glycerol 3-phosphate + L-glutamate(1-) + H+  (cytosol)
   Genes: 262727.1.peg.643

6. imidazoleglycerol-phosphate dehydratase (IGPDH), EC 4.2.1.19
   D-erythro-1-(Imidazol-4-yl)glycerol 3-phosphate → H2O + 3-(Imidazol-4-yl)-2-oxopropyl phosphate  (cytosol)
   Genes: 262727.1.peg.642

7. Histidinol-phosphate aminotransferase (EC 2.6.1.9) (HSTPTr)
   2-Oxoglutarate + L-Histidinol phosphate ⇌ L-glutamate(1-) + 3-(Imidazol-4-yl)-2-oxopropyl phosphate  (cytosol)
   Genes: 262727.1.peg.1584 or 262727.1.peg.641

8. formimidoylglutamase (FGLU), EC 3.5.3.8
   N-Formimidoyl-L-glutamate + H2O + H+ → Formamide + L-glutamate(1-)  (cytosol)
   Genes: g.545.peg.539

9. histidinol-phosphatase (HISTP), EC 3.1.3.15
   H2O + L-Histidinol phosphate → L-Histidinol + phosphate  (cytosol)
   Genes: 262727.1.peg.642

10. histidinol dehydrogenase (HISTD), EC 1.1.1.23
   H2O + L-Histidinol + 2 NAD+ → 3 H+ + L-histidine + 2 NADH  (cytosol)
   Genes: 262727.1.peg.640 or 262727.1.peg.646

11. Histidine Decarboxylase (HISDC), EC 4.1.1.22, 4.1.1.28
   H+ + L-histidine → CO2 + histamium  (cytosol)
   Genes: g.545.peg.248

12. L-histidinol:NAD+ oxidoreductase (HISTDOX)
   L-Histidinol + NAD+ ⇌ H+ + L-Histidinal + NADH  (cytosol)
   Genes: g.545.peg.247 or g.545.peg.247

13. L-histidinal:NAD+ oxidoreductase (HISTLOX)
   H2O + L-Histidinal + NAD+ → 2 H+ + L-histidine + NADH  (cytosol)
   Genes: g.545.peg.247 or g.545.peg.247